SRR9205822.asm1 (Gibbons-Lab/2021_microbiome_course_data): Fatty Acid Degradation
Organism: an organism or community that the file does not name
5 reactions and 7 genes.
The model file names no subsystems; reactions are grouped by the subsystem or pathway that their identifiers have in BiGG, VMH, KEGG or MetaCyc, so a group may be only a fragment of its pathway.

- Crotonoyl-CoA + H+ + NADH -> Butanoyl-CoA + NAD+ in the cytosol. Acyl-CoA dehydrogenase (butanoyl-CoA) (EC 1.3.1.44, 1.3.1.9, 1.3.99.2), encoded by k141_8_29.
- H+ + Trans-Hex-2-enoyl-CoA + NADH <-> Hexanoyl-CoA (n-C6:0CoA) + NAD+ in the cytosol. Acyl-CoA dehydrogenase (hexanoyl-CoA) (EC 1.3.1.44), encoded by k141_8_29.
- NAD+ + Octanoyl-CoA (n-C8:0CoA) <-> H+ + NADH + Trans-Oct-2-enoyl-CoA in the cytosol. Acyl-CoA dehydrogenase (octanoyl-CoA) (EC 1.3.99.3), encoded by k141_8_29.
- ATP + CoA + Tetradecanoate (n-C14:0) -> AMP + Diphosphate + Tetradecanoyl-CoA (n-C14:0CoA) in the cytosol. Fatty acid  CoA ligase  tetradecanoate, encoded by k141_11_70 or k141_15_44 or k141_21_121 or k141_38_46 or k141_63_22 or k141_9_213.
- NAD+ + Tetradecanoyl-CoA (n-C14:0CoA) <-> H+ + NADH + Trans-Tetradec-2-enoyl-CoA in the cytosol. Acyl-CoA dehydrogenase (tetradecanoyl-CoA) (EC 1.3.99.3), encoded by k141_8_29.

Genes: k141_8_29, k141_11_70, k141_15_44, k141_21_121, k141_38_46, k141_63_22, k141_9_213